E. coli iJR904 (bioasp/meneco-pp), a genome-scale metabolic model of an organism or community that the file does not name: subsystems with one or two reactions
The model file names no subsystems; reactions are grouped by the subsystem or pathway that their identifiers have in BiGG, VMH, KEGG or MetaCyc, so a group may be only a fragment of its pathway.

Benzoate degradation
1. 3-oxoadipyl-CoA thiolase, EC 2.3.1.16, 2.3.1.174
   CoA + 3-Oxoadipyl-CoA → Succinyl-CoA + Acetyl-CoA  (cytosol)

Alternate Carbon
1. Aconitate isomerase (spontaneous), EC 5.3.3.7
   acon-T ⇌ acon-C  (cytosol)

Alternate Carbon and Nitrogen source, Amines and Polyamines Metabolism
1. Betaine-aldehyde dehydrogenase, EC 1.2.1.8
   Betaine aldehyde + H2O + NADP+ → 2 H+ + NADPH + Glycine betaine  (cytosol)

Iron uptake and metabolism
1. Flavodoxin reductase (NADPH)
   2 Flavodoxin semi oxidized + NADPH → NADP+ + H+ + 2 Flavodoxin reduced  (cytosol)

Glutathione metabolism
1. Glutathione peridoxase, EC 1.11.1.9
   2 Reduced glutathione + Hydrogen peroxide → 2 H2O + Oxidized glutathione  (cytosol)

Ubiquinone and other terpenoid-quinone biosynthesis
1. ICHORSi
   Chorismate → Isochorismate  (cytosol)

Respiration
1. PPK2r
   ATP C10H12N5O13P3 + Diphosphate ⇌ ADP C10H12N5O10P2 + Inorganic triphosphate  (cytosol)

Selenoamino acid metabolism
1. Selenophosphate synthase, EC 2.7.9.3
   ATP C10H12N5O13P3 + H2O + Selenide → Selenophosphate + Phosphate + AMP C10H12N5O7P  (cytosol)

Cofactor and Prosthetic Group Metabolism
1. Hydrogen peroxide reductase (thioredoxin), EC 1.11.1.15, 1.11.1.16
   Hydrogen peroxide + Reduced thioredoxin → 2 H2O + Oxidized thioredoxin  (cytosol)

Glycine, serine, alanine, and threonine metabolism
1. THRA2i
   athr-L → Acetaldehyde + Glycine  (cytosol)
2. THRAi
   thr-L → Acetaldehyde + Glycine  (cytosol)